A KEGG organism pathway
Organism: Streptococcus intermedius C270 (Prokaryotes > Bacteria > Bacilli > Streptococcus)
The steps and any description are KEGG's general ones. This genome's genes are matched to them by orthology.

[Reactions]
  Protoporphyrin => Heme. Protoporphyrin + Fe2+ <=> Heme + 2 H+ (R00310, EC 4.98.1.1). Catalysed by protoporphyrin/coproporphyrin ferrochelatase: hemH (SII_0605).
  Coproporphyrin III => Fe-coproporphyrin III. Fe-coproporphyrin III + 2 H+ <=> Coproporphyrin III + Fe2+ (R11329, EC 4.99.1.9). Catalysed by protoporphyrin/coproporphyrin ferrochelatase: hemH.

The pathway described above: Porphyrin metabolism - Streptococcus intermedius C270
KEGG pathway siu00860
Class: Metabolism > Metabolism of cofactors and vitamins
